C_beijerinckii_791 (DriesClose/Validation-PaRMMoSaHN): PWY-6151-GS
Organism: an organism or community that the file does not name
10 reactions and 4 genes.

1. S-Adenosyl-L-homocysteine homocysteinylribohydrolase (rxn00143_c0), EC 3.2.2.9
   H2O + S-Adenosyl-homocysteine <=> Adenine + S-Ribosylhomocysteine  (cytosol)
   Genes: HFBJIN_25180
   KEGG R00194; MetaNetX MNXR95625

2. Methylthioadenosine methylthioribohydrolase (rxn01021_c0), EC 3.2.2.9, 3.2.2.16
   H2O + 5-Methylthioadenosine <=> Adenine + 5-Methylthio-D-ribose  (cytosol)
   Genes: HFBJIN_25180
   KEGG R01401; MetaNetX MNXR101744

3. 5'-deoxyadenosine nuclosidase (rxn08013_c0), EC 3.2.2.9
   H2O + 5'-Deoxyadenosine <=> Adenine + 5'-deoxyribose  (cytosol)
   Genes: HFBJIN_25180
   MetaNetX MNXR95069

4. 5'-deoxyadenosine nuclosidase (rxn13649_c0), EC 3.2.2.9
   H2O + 5'-Deoxyadenosine <=> Adenine + 5-Deoxy-D-ribose  (cytosol)
   Genes: HFBJIN_25180
   MetaNetX MNXR95069

5. S-(5-deoxy-D-ribos-5-yl)-L-homocysteine homocysteine-lyase (rxn00955_c0), EC 4.4.1.21, 3.13.1.2
   H2O + S-Ribosylhomocysteine <=> Homocysteine + D-Ribose  (cytosol)
   Genes: HFBJIN_06930

6. 5-Methyltetrahydropteroyltri-L-glutamate:L-homocysteine S-methyltransferase (rxn03052_c0), EC 2.1.1.14
   Homocysteine + 5-Methyltetrahydropteroyltri-L-glutamate => L-Methionine + Tetrahydropteroyltri-L-glutamate  (cytosol)
   KEGG R04405; MetaNetX MNXR101555

7. ATP:L-methionine S-adenosyltransferase (rxn00126_c0), EC 2.5.1.6, 2.4.2.13
   H2O + ATP + L-Methionine => PPi + Phosphate + H+ + S-Adenosyl-L-methionine  (cytosol)
   Genes: HFBJIN_02460
   KEGG R00177; MetaNetX MNXR101407

8. 5-methyltetrahydropteroyltri-L-glutamate:L-selenohomocysteine Se-methyltransferase (rxn16206_c0), EC 2.1.1.13
   5-Methyltetrahydropteroyltri-L-glutamate + Selenohomocysteine <=> Tetrahydropteroyltri-L-glutamate + Selenomethionine  (cytosol)
   Genes: HFBJIN_16100

9. ATP:L-selenomethione S-adenosyltransferase (rxn03264_c0), EC 2.5.1.6, 2.4.2.13
   H2O + ATP + Selenomethionine => PPi + Phosphate + H+ + Se-Adenosylselenomethionine  (cytosol)
   Genes: HFBJIN_02460
   KEGG R04771; MetaNetX MNXR104321

10. S-ribosylhomocysteine lyase (rxn05958_c0), EC 4.4.1.21, 3.13.1.2
   S-Ribosylhomocysteine <=> Homocysteine + 4-5-dihydroxy-2-3-pentanedione  (cytosol)
   Genes: HFBJIN_06930
   KEGG R01291; MetaNetX MNXR104026

Genes: HFBJIN_02460, HFBJIN_25180, HFBJIN_06930, HFBJIN_16100